Pathway: Homologous recombination - Bifidobacterium animalis subsp. lactis Bi-07
KEGG pathway bls03440
Organism: Bifidobacterium animalis subsp. lactis Bi-07 (Prokaryotes > Bacteria > Actinomycetota > Bifidobacterium)
Projected from a reference pathway through KEGG orthologs, so not all of it need apply to this organism.
Class: Genetic Information Processing > Replication and repair

Genes:
  W91_0554: Single-stranded DNA-binding protein [K03111]
  W91_1524: Single-stranded DNA-binding protein [K03111]
  recF (W91_0003): DNA recombination and repair protein RecF [K03629]
  recO (W91_1279): DNA recombination and repair protein RecO [K03584]
  recR (W91_0215): Recombination protein RecR [K06187]
  recA (W91_1139): RecA protein [K03553]
  ruvA (W91_0843): Holliday junction DNA helicase RuvA [K03550]
  ruvB (W91_0842): Holliday junction DNA helicase RuvB [K03551; EC 5.6.2.4]
  ruvC (W91_0844): Crossover junction endodeoxyribonuclease RuvC [K01159; EC 3.1.21.10]
  recG (W91_0267): ATP-dependent DNA helicase RecG [K03655; EC 5.6.2.4]
  W91_0020: hypothetical protein [K03655; EC 5.6.2.4]
  W91_1258: DNA polymerase III alpha subunit [K02337; EC 2.7.7.7]
  W91_0002: DNA polymerase III beta subunit [K02338; EC 2.7.7.7]
  W91_0214: DNA polymerase III subunits gamma and tau [K02343; EC 2.7.7.7]
  W91_0782: DNA polymerase III, delta subunit [K02340; EC 2.7.7.7]
  W91_0227: DNA polymerase III delta prime subunit [K02341; EC 2.7.7.7]
  W91_1310: DNA polymerase III alpha subunit [K02342; EC 2.7.7.7]
  W91_0658: Helicase PriA essential for oriC/DnaA-independent DNA replication [K04066; EC 5.6.2.4]
